One subsystem of Path2Models BMID000000142174, a genome-scale metabolic model of Lactobacillus amylovorus (strain GRL 1118): 6 reactions and 5 genes.
The model assigns no subsystems; reactions are grouped by the KEGG pathway of their KEGG reaction, so a group may be only a fragment of its pathway. Arrows are two-way because the pipeline did not curate directions.

- H(+) + 6-O-phosphono-D-glucono-1,5-lactone + NADPH <=> NADP(+) + beta-D-glucose 6-phosphate(2-) in the intracellular. D-glucose-6-phosphate:NADP+ 1-oxidoreductase (EC 1.1.1.49), encoded by zwf [LAB52_02020]. KEGG R00835, R02736.
- CO(2) + D-ribulose 5-phosphate(2-) + NADPH <=> 6-phosphonatooxy-D-gluconate + NADP(+) in the intracellular. 6-phospho-D-gluconate:NADP+ 2-oxidoreductase (decarboxylating) (EC 1.1.1.-, 1.1.1.44), encoded by gndA [LAB52_09650]. KEGG R01528.
- H(+) + glutathione disulfide(2-) + NADPH <=> NADP(+) + 2 glutathione in the intracellular. glutathione:NADP+ oxidoreductase (EC 1.6.4.2, 1.8.1.7), encoded by LAB52_RS05630 [LAB52_05630]. KEGG R00115.
- H(+) + L-ornithinium(1+) <=> putrescine + CO(2) in the intracellular. L-ornithine carboxy-lyase (putrescine-forming) (EC 4.1.1.17), encoded by LAB52_RS05035 [LAB52_04980]. KEGG R00670.
- H2O + R-S-Cysteinylglycine <=> S-alkyl-L-cysteine + glycine in the intracellular. R04951 (EC 3.4.11.1, 3.4.11.2, 3.4.11.23, 3.4.13.-), encoded by LAB52_RS08955 [LAB52_09120]. KEGG R04951.
- H2O + L-cysteinylglycine <=> glycine + L-cysteine zwitterion in the intracellular. L-cysteinylglycine dipeptidase (EC 3.4.11.1, 3.4.11.2, 3.4.11.23, 3.4.13.-, 3.4.13.18, 3.4.13.3), encoded by LAB52_RS08955 [LAB52_09120]. KEGG R00899.

Genes: gndA, zwf, LAB52_RS05035, LAB52_RS08955, LAB52_RS05630

Subsystem: Glutathione metabolism